inulin degradation in an organism or community that the file does not name
Subsystem of GCA_002925905.1 (dienerlab/2026_strain_course), a genome-scale metabolic model of an organism or community that the file does not name. It holds 5 reactions and 3 genes.

reaction | equation | compartment | EC | gene rule | PMID
rxn01737_c0: Raffinose fructohydrolase | H2O + Melitose → D-Fructose + Melibiose | cytosol | 3.2.1.26, 3.2.1.48 | PRDB01000001_1_322 or PRDB01000010_1_225 or PRDB01000015_1_103 | -
rxn02597_c0: Stachyose fructohydrolase | H2O + Stachyose → D-Fructose + Manninotriose | cytosol | 3.2.1.26, 3.2.1.48 | PRDB01000001_1_322 or PRDB01000010_1_225 or PRDB01000015_1_103 | -
rxn02760_c0: Sucrose 6-phosphate fructohydrolase | H2O + 6-Phosphosucrose → D-glucose-6-phosphate + D-Fructose | cytosol | 3.2.1.26, 3.2.1.48 | PRDB01000001_1_322 or PRDB01000010_1_225 or PRDB01000015_1_103 | -
rxn15069_c0: sucrose alpha-glucohydrolase | H2O + Sucrose → ALPHA-D-GLUCOSE + FRUCTOSE | cytosol | 3.2.1.26, 3.2.1.48 | PRDB01000001_1_322 or PRDB01000010_1_225 or PRDB01000015_1_103 | -
rxn15584_c0: R06102 | H2O + 6-Phosphosucrose → 6-O-phosphonato-alpha-D-glucopyranose + FRUCTOSE | cytosol | 3.2.1.26, 3.2.1.48 | PRDB01000001_1_322 or PRDB01000010_1_225 or PRDB01000015_1_103 | -

Genes: PRDB01000001_1_322, PRDB01000010_1_225, PRDB01000015_1_103